blankName (saracardoso/Metabolic_Models): Transport reactions (part 9 of 20)
Organism: Homo sapiens
4034 reactions and 586 genes.

- 1-acylglycerol-chylomicron pool [extracellular] => 1-acylglycerol-chylomicron pool [cytosol]. MAR00004, no gene assigned. Closed in the default model.
- NEFA blood pool in => 0.0048 (10Z)-heptadecenoic acid + 0.0016 (11Z,14Z)-eicosadienoic acid + 0.0016 (11Z,14Z,17Z)-eicosatrienoic acid + 0.0001 (13Z)-eicosenoic acid + 0.0001 (13Z)-octadecenoic acid + 0.0001 (13Z,16Z)-docosadienoic acid + 0.0001 (4Z,7Z,10Z,13Z,16Z)-DPA + 0.0001 (6Z,9Z)-octadecadienoic acid + 0.0001 (6Z,9Z,12Z,15Z,18Z)-TPA + 0.0001 (6Z,9Z,12Z,15Z,18Z,21Z)-THA + 0.0001 (7Z)-octadecenoic acid + 0.0001 (7Z)-tetradecenoic acid + 0.0001 (9E)-tetradecenoic acid + 0.0001 (9Z,12Z,15Z,18Z)-TTA + 0.0001 (9Z,12Z,15Z,18Z,21Z)-TPA + 0.0001 10,13,16,19-docosatetraenoic acid + 0.0001 10,13,16-docosatriynoic acid + 0.0001 12,15,18,21-tetracosatetraenoic acid + 0.0001 13,16,19-docosatrienoic acid + 0.0001 7-palmitoleic acid + 0.0001 8,11-eicosadienoic acid + 0.0001 9-eicosenoic acid + 0.0001 9-heptadecylenic acid + 0.0017 adrenic acid + 0.0137 arachidonate + 0.0007 behenic acid + 0.0005 cerotic acid + 0.0001 cis-cetoleic acid + 0.0002 cis-erucic acid + 0.0001 cis-gondoic acid + 0.0001 cis-vaccenic acid + 0.0046 DHA + 0.0025 dihomo-gamma-linolenate + 0.0019 DPA + 0.0011 eicosanoate + 0.0001 elaidate + 0.002 EPA + 0.0048 gamma-linolenate + 0.0001 henicosanoic acid + 0.0034 lauric acid + 0.0012 lignocerate + 0.071 linoleate + 0.0005 linolenate + 0.0056 margaric acid + 0.0005 mead acid + 0.0283 myristic acid + 0.0003 nervonic acid + 0.0001 nonadecylic acid + 0.3746 oleate + 0.0001 omega-3-arachidonic acid + 0.2949 palmitate + 0.0686 palmitolate + 0.003 pentadecylic acid + 0.0001 physeteric acid + 0.1031 stearate + 0.0001 stearidonic acid + 0.0002 tricosanoic acid + 0.0001 tridecylic acid + 0.0001 ximenic acid in the extracellular. MAR00015, no gene assigned. Closed in the default model.
- (10Z)-heptadecenoic acid [extracellular] => (10Z)-heptadecenoic acid [cytosol]. MAR00240, encoded by SLC27A6 or FABP3 or SLC27A1 or CD36 or SLC27A3 or FABP2 or FABP1 or FABP7 or FABP5 or SLC27A4 or FABP6 or FABP4 or FABP12 or FABP9.
- (10Z)-heptadecenoic acid [cytosol] + ATP [cytosol] + H2O [cytosol] => (10Z)-heptadecenoic acid [extracellular] + ADP [cytosol] + H+ [cytosol] + Pi [cytosol]. MAR00243, encoded by ABCA1.
- (11Z,14Z)-eicosadienoic acid [extracellular] => (11Z,14Z)-eicosadienoic acid [cytosol]. MAR00428, encoded by SLC27A6 or FABP3 or SLC27A1 or CD36 or SLC27A3 or FABP2 or FABP1 or FABP7 or FABP5 or SLC27A4 or FABP6 or FABP4 or FABP12 or FABP9.
- (11Z,14Z)-eicosadienoic acid [cytosol] + ATP [cytosol] + H2O [cytosol] => (11Z,14Z)-eicosadienoic acid [extracellular] + ADP [cytosol] + H+ [cytosol] + Pi [cytosol]. MAR00431, encoded by ABCA1.
- (11Z,14Z,17Z)-eicosatrienoic acid [extracellular] => (11Z,14Z,17Z)-eicosatrienoic acid [cytosol]. MAR00380, encoded by SLC27A6 or FABP3 or SLC27A1 or CD36 or SLC27A3 or FABP2 or FABP1 or FABP7 or FABP5 or SLC27A4 or FABP6 or FABP4 or FABP12 or FABP9.
- (11Z,14Z,17Z)-eicosatrienoic acid [cytosol] + ATP [cytosol] + H2O [cytosol] => (11Z,14Z,17Z)-eicosatrienoic acid [extracellular] + ADP [cytosol] + H+ [cytosol] + Pi [cytosol]. MAR00383, encoded by ABCA1.
- (13Z)-eicosenoic acid [extracellular] => (13Z)-eicosenoic acid [cytosol]. MAR00288, encoded by SLC27A6 or FABP3 or SLC27A1 or CD36 or SLC27A3 or FABP2 or FABP1 or FABP7 or FABP5 or SLC27A4 or FABP6 or FABP4 or FABP12 or FABP9.
- (13Z)-eicosenoic acid [cytosol] + ATP [cytosol] + H2O [cytosol] => (13Z)-eicosenoic acid [extracellular] + ADP [cytosol] + H+ [cytosol] + Pi [cytosol]. MAR00291, encoded by ABCA1.
- (13Z)-octadecenoic acid [extracellular] => (13Z)-octadecenoic acid [cytosol]. MAR00254, encoded by SLC27A6 or FABP3 or SLC27A1 or CD36 or SLC27A3 or FABP2 or FABP1 or FABP7 or FABP5 or SLC27A4 or FABP6 or FABP4 or FABP12 or FABP9.
- (13Z)-octadecenoic acid [cytosol] + ATP [cytosol] + H2O [cytosol] => (13Z)-octadecenoic acid [extracellular] + ADP [cytosol] + H+ [cytosol] + Pi [cytosol]. MAR00257, encoded by ABCA1.
- (13Z,16Z)-docosadienoic acid [extracellular] => (13Z,16Z)-docosadienoic acid [cytosol]. MAR00432, encoded by SLC27A6 or FABP3 or SLC27A1 or CD36 or SLC27A3 or FABP2 or FABP1 or FABP7 or FABP5 or SLC27A4 or FABP6 or FABP4 or FABP12 or FABP9.
- (13Z,16Z)-docosadienoic acid [cytosol] + ATP [cytosol] + H2O [cytosol] => (13Z,16Z)-docosadienoic acid [extracellular] + ADP [cytosol] + H+ [cytosol] + Pi [cytosol]. MAR00435, encoded by ABCA1.
- (4Z,7Z,10Z,13Z,16Z)-DPA [extracellular] => (4Z,7Z,10Z,13Z,16Z)-DPA [cytosol]. MAR00424, encoded by SLC27A6 or FABP3 or SLC27A1 or CD36 or SLC27A3 or FABP2 or FABP1 or FABP7 or FABP5 or SLC27A4 or FABP6 or FABP4 or FABP12 or FABP9.
- (4Z,7Z,10Z,13Z,16Z)-DPA [cytosol] + ATP [cytosol] + H2O [cytosol] => (4Z,7Z,10Z,13Z,16Z)-DPA [extracellular] + ADP [cytosol] + H+ [cytosol] + Pi [cytosol]. MAR00427, encoded by ABCA1.
- (6Z,9Z)-octadecadienoic acid [extracellular] => (6Z,9Z)-octadecadienoic acid [cytosol]. MAR00274, encoded by SLC27A6 or FABP3 or SLC27A1 or CD36 or SLC27A3 or FABP2 or FABP1 or FABP7 or FABP5 or SLC27A4 or FABP6 or FABP4 or FABP12 or FABP9.
- (6Z,9Z)-octadecadienoic acid [cytosol] + ATP [cytosol] + H2O [cytosol] => (6Z,9Z)-octadecadienoic acid [extracellular] + ADP [cytosol] + H+ [cytosol] + Pi [cytosol]. MAR00277, encoded by ABCA1.
- (6Z,9Z,12Z,15Z,18Z)-TPA [extracellular] => (6Z,9Z,12Z,15Z,18Z)-TPA [cytosol]. MAR00420, encoded by SLC27A6 or FABP3 or SLC27A1 or CD36 or SLC27A3 or FABP2 or FABP1 or FABP7 or FABP5 or SLC27A4 or FABP6 or FABP4 or FABP12 or FABP9.
- (6Z,9Z,12Z,15Z,18Z)-TPA [cytosol] + ATP [cytosol] + H2O [cytosol] => (6Z,9Z,12Z,15Z,18Z)-TPA [extracellular] + ADP [cytosol] + H+ [cytosol] + Pi [cytosol]. MAR00423, encoded by ABCA1.
- (6Z,9Z,12Z,15Z,18Z,21Z)-THA [extracellular] => (6Z,9Z,12Z,15Z,18Z,21Z)-THA [cytosol]. MAR00372, encoded by SLC27A6 or FABP3 or SLC27A1 or CD36 or SLC27A3 or FABP2 or FABP1 or FABP7 or FABP5 or SLC27A4 or FABP6 or FABP4 or FABP12 or FABP9.
- (6Z,9Z,12Z,15Z,18Z,21Z)-THA [cytosol] + ATP [cytosol] + H2O [cytosol] => (6Z,9Z,12Z,15Z,18Z,21Z)-THA [extracellular] + ADP [cytosol] + H+ [cytosol] + Pi [cytosol]. MAR00375, encoded by ABCA1.
- (7Z)-octadecenoic acid [extracellular] => (7Z)-octadecenoic acid [cytosol]. MAR00270, encoded by SLC27A6 or FABP3 or SLC27A1 or CD36 or SLC27A3 or FABP2 or FABP1 or FABP7 or FABP5 or SLC27A4 or FABP6 or FABP4 or FABP12 or FABP9. Closed in the default model.
- (7Z)-octadecenoic acid [cytosol] + ATP [cytosol] + H2O [cytosol] => (7Z)-octadecenoic acid [extracellular] + ADP [cytosol] + H+ [cytosol] + Pi [cytosol]. MAR00273, encoded by ABCA1.
- (7Z)-tetradecenoic acid [extracellular] => (7Z)-tetradecenoic acid [cytosol]. MAR00203, encoded by SLC27A6 or FABP3 or SLC27A1 or CD36 or SLC27A3 or FABP2 or FABP1 or FABP7 or FABP5 or SLC27A4 or FABP6 or FABP4 or FABP12 or FABP9.
- (7Z)-tetradecenoic acid [cytosol] + ATP [cytosol] + H2O [cytosol] => (7Z)-tetradecenoic acid [extracellular] + ADP [cytosol] + H+ [cytosol] + Pi [cytosol]. MAR00207, encoded by ABCA1.
- (9E)-tetradecenoic acid [extracellular] => (9E)-tetradecenoic acid [cytosol]. MAR00199, encoded by SLC27A6 or FABP3 or SLC27A1 or CD36 or SLC27A3 or FABP2 or FABP1 or FABP7 or FABP5 or SLC27A4 or FABP6 or FABP4 or FABP12 or FABP9. Closed in the default model.
- (9E)-tetradecenoic acid [cytosol] + ATP [cytosol] + H2O [cytosol] => (9E)-tetradecenoic acid [extracellular] + ADP [cytosol] + H+ [cytosol] + Pi [cytosol]. MAR00202, encoded by ABCA1.
- (9Z,12Z,15Z,18Z)-TTA [extracellular] => (9Z,12Z,15Z,18Z)-TTA [cytosol]. MAR00416, encoded by SLC27A6 or FABP3 or SLC27A1 or CD36 or SLC27A3 or FABP2 or FABP1 or FABP7 or FABP5 or SLC27A4 or FABP6 or FABP4 or FABP12 or FABP9.
- (9Z,12Z,15Z,18Z)-TTA [cytosol] + ATP [cytosol] + H2O [cytosol] => (9Z,12Z,15Z,18Z)-TTA [extracellular] + ADP [cytosol] + H+ [cytosol] + Pi [cytosol]. MAR00419, encoded by ABCA1.
- (9Z,12Z,15Z,18Z,21Z)-TPA [extracellular] => (9Z,12Z,15Z,18Z,21Z)-TPA [cytosol]. MAR00368, encoded by SLC27A6 or FABP3 or SLC27A1 or CD36 or SLC27A3 or FABP2 or FABP1 or FABP7 or FABP5 or SLC27A4 or FABP6 or FABP4 or FABP12 or FABP9.
- (9Z,12Z,15Z,18Z,21Z)-TPA [cytosol] + ATP [cytosol] + H2O [cytosol] => (9Z,12Z,15Z,18Z,21Z)-TPA [extracellular] + ADP [cytosol] + H+ [cytosol] + Pi [cytosol]. MAR00371, encoded by ABCA1.
- 10,13,16,19-docosatetraenoic acid [extracellular] => 10,13,16,19-docosatetraenoic acid [cytosol]. MAR00388, encoded by SLC27A6 or FABP3 or SLC27A1 or CD36 or SLC27A3 or FABP2 or FABP1 or FABP7 or FABP5 or SLC27A4 or FABP6 or FABP4 or FABP12 or FABP9.
- 10,13,16,19-docosatetraenoic acid [cytosol] + ATP [cytosol] + H2O [cytosol] => 10,13,16,19-docosatetraenoic acid [extracellular] + ADP [cytosol] + H+ [cytosol] + Pi [cytosol]. MAR00391, encoded by ABCA1.
- 10,13,16-docosatriynoic acid [extracellular] => 10,13,16-docosatriynoic acid [cytosol]. MAR00436, encoded by SLC27A6 or FABP3 or SLC27A1 or CD36 or SLC27A3 or FABP2 or FABP1 or FABP7 or FABP5 or SLC27A4 or FABP6 or FABP4 or FABP12 or FABP9.
- 10,13,16-docosatriynoic acid [cytosol] + ATP [cytosol] + H2O [cytosol] => 10,13,16-docosatriynoic acid [extracellular] + ADP [cytosol] + H+ [cytosol] + Pi [cytosol]. MAR00439, encoded by ABCA1.
- 12,15,18,21-tetracosatetraenoic acid [extracellular] => 12,15,18,21-tetracosatetraenoic acid [cytosol]. MAR00392, encoded by SLC27A6 or FABP3 or SLC27A1 or CD36 or SLC27A3 or FABP2 or FABP1 or FABP7 or FABP5 or SLC27A4 or FABP6 or FABP4 or FABP12 or FABP9.
- 12,15,18,21-tetracosatetraenoic acid [cytosol] + ATP [cytosol] + H2O [cytosol] => 12,15,18,21-tetracosatetraenoic acid [extracellular] + ADP [cytosol] + H+ [cytosol] + Pi [cytosol]. MAR00395, encoded by ABCA1.
- 13,16,19-docosatrienoic acid [extracellular] => 13,16,19-docosatrienoic acid [cytosol]. MAR00384, encoded by SLC27A6 or FABP3 or SLC27A1 or CD36 or SLC27A3 or FABP2 or FABP1 or FABP7 or FABP5 or SLC27A4 or FABP6 or FABP4 or FABP12 or FABP9.
- 13,16,19-docosatrienoic acid [cytosol] + ATP [cytosol] + H2O [cytosol] => 13,16,19-docosatrienoic acid [extracellular] + ADP [cytosol] + H+ [cytosol] + Pi [cytosol]. MAR00387, encoded by ABCA1.
- 7-palmitoleic acid [extracellular] => 7-palmitoleic acid [cytosol]. MAR00232, encoded by SLC27A6 or FABP3 or SLC27A1 or CD36 or SLC27A3 or FABP2 or FABP1 or FABP7 or FABP5 or SLC27A4 or FABP6 or FABP4 or FABP12 or FABP9. Closed in the default model.
- 7-palmitoleic acid [cytosol] + ATP [cytosol] + H2O [cytosol] => 7-palmitoleic acid [extracellular] + ADP [cytosol] + H+ [cytosol] + Pi [cytosol]. MAR00235, encoded by ABCA1.
- 8,11-eicosadienoic acid [extracellular] => 8,11-eicosadienoic acid [cytosol]. MAR00300, encoded by SLC27A6 or FABP3 or SLC27A1 or CD36 or SLC27A3 or FABP2 or FABP1 or FABP7 or FABP5 or SLC27A4 or FABP6 or FABP4 or FABP12 or FABP9.
- 8,11-eicosadienoic acid [cytosol] + ATP [cytosol] + H2O [cytosol] => 8,11-eicosadienoic acid [extracellular] + ADP [cytosol] + H+ [cytosol] + Pi [cytosol]. MAR00303, encoded by ABCA1.
- 9-eicosenoic acid [extracellular] => 9-eicosenoic acid [cytosol]. MAR00296, encoded by SLC27A6 or FABP3 or SLC27A1 or CD36 or SLC27A3 or FABP2 or FABP1 or FABP7 or FABP5 or SLC27A4 or FABP6 or FABP4 or FABP12 or FABP9.
- 9-eicosenoic acid [cytosol] + ATP [cytosol] + H2O [cytosol] => 9-eicosenoic acid [extracellular] + ADP [cytosol] + H+ [cytosol] + Pi [cytosol]. MAR00299, encoded by ABCA1.
- 9-heptadecylenic acid [extracellular] => 9-heptadecylenic acid [cytosol]. MAR00244, encoded by SLC27A6 or FABP3 or SLC27A1 or CD36 or SLC27A3 or FABP2 or FABP1 or FABP7 or FABP5 or SLC27A4 or FABP6 or FABP4 or FABP12 or FABP9.
- 9-heptadecylenic acid [cytosol] + ATP [cytosol] + H2O [cytosol] => 9-heptadecylenic acid [extracellular] + ADP [cytosol] + H+ [cytosol] + Pi [cytosol]. MAR00247, encoded by ABCA1.
- adrenic acid [extracellular] => adrenic acid [cytosol]. MAR00412, encoded by SLC27A6 or FABP3 or SLC27A1 or CD36 or SLC27A3 or FABP2 or FABP1 or FABP7 or FABP5 or SLC27A4 or FABP6 or FABP4 or FABP12 or FABP9.
- adrenic acid [cytosol] + ATP [cytosol] + H2O [cytosol] => ADP [cytosol] + adrenic acid [extracellular] + H+ [cytosol] + Pi [cytosol]. MAR00415, encoded by ABCA1.
- adrenic acid [extracellular] + Na+ [extracellular] => adrenic acid [cytosol] + Na+ [cytosol]. MAR08944 (EC 6.2.1.-), encoded by SLC27A6 or SLC27A1 or SLC27A3 or SLC27A4. Closed in the default model.
- behenic acid [extracellular] => behenic acid [cytosol]. MAR00312, encoded by SLC27A6 or FABP3 or SLC27A1 or CD36 or SLC27A3 or FABP2 or FABP1 or FABP7 or FABP5 or SLC27A4 or FABP6 or FABP4 or FABP12 or FABP9.
- ATP [cytosol] + behenic acid [cytosol] + H2O [cytosol] => ADP [cytosol] + behenic acid [extracellular] + H+ [cytosol] + Pi [cytosol]. MAR00317, encoded by ABCA1.
- cerotic acid [extracellular] => cerotic acid [cytosol]. MAR00340, encoded by SLC27A6 or FABP3 or SLC27A1 or CD36 or SLC27A3 or FABP2 or FABP1 or FABP7 or FABP5 or SLC27A4 or FABP6 or FABP4 or FABP12 or FABP9.
- ATP [cytosol] + cerotic acid [cytosol] + H2O [cytosol] => ADP [cytosol] + cerotic acid [extracellular] + H+ [cytosol] + Pi [cytosol]. MAR00343, encoded by ABCA1.
- cis-cetoleic acid [extracellular] => cis-cetoleic acid [cytosol]. MAR00322, encoded by SLC27A6 or FABP3 or SLC27A1 or CD36 or SLC27A3 or FABP2 or FABP1 or FABP7 or FABP5 or SLC27A4 or FABP6 or FABP4 or FABP12 or FABP9.
- ATP [cytosol] + cis-cetoleic acid [cytosol] + H2O [cytosol] => ADP [cytosol] + cis-cetoleic acid [extracellular] + H+ [cytosol] + Pi [cytosol]. MAR00325, encoded by ABCA1.
- cis-erucic acid [extracellular] => cis-erucic acid [cytosol]. MAR00318, encoded by SLC27A6 or FABP3 or SLC27A1 or CD36 or SLC27A3 or FABP2 or FABP1 or FABP7 or FABP5 or SLC27A4 or FABP6 or FABP4 or FABP12 or FABP9.
- ATP [cytosol] + cis-erucic acid [cytosol] + H2O [cytosol] => ADP [cytosol] + cis-erucic acid [extracellular] + H+ [cytosol] + Pi [cytosol]. MAR00321, encoded by ABCA1.
- cis-gondoic acid [extracellular] => cis-gondoic acid [cytosol]. MAR00292, encoded by SLC27A6 or FABP3 or SLC27A1 or CD36 or SLC27A3 or FABP2 or FABP1 or FABP7 or FABP5 or SLC27A4 or FABP6 or FABP4 or FABP12 or FABP9.
- ATP [cytosol] + cis-gondoic acid [cytosol] + H2O [cytosol] => ADP [cytosol] + cis-gondoic acid [extracellular] + H+ [cytosol] + Pi [cytosol]. MAR00295, encoded by ABCA1.
- ATP [cytosol] + cis-gondoic acid [extracellular] + H2O [cytosol] => ADP [cytosol] + cis-gondoic acid [cytosol] + H+ [cytosol] + Pi [cytosol]. Transport of 11-Cis-Eicosenoate, Active, encoded by SLC27A5 or SLC27A6 or SLC27A1 or SLC27A2 or SLC27A3 or SLC27A4. PMID 16868315, 17901542, 16357361, 17495600. Closed in the default model.
- cis-vaccenic acid [extracellular] => cis-vaccenic acid [cytosol]. MAR00258, encoded by SLC27A6 or FABP3 or SLC27A1 or CD36 or SLC27A3 or FABP2 or FABP1 or FABP7 or FABP5 or SLC27A4 or FABP6 or FABP4 or FABP12 or FABP9. Closed in the default model.
- ATP [cytosol] + cis-vaccenic acid [cytosol] + H2O [cytosol] => ADP [cytosol] + cis-vaccenic acid [extracellular] + H+ [cytosol] + Pi [cytosol]. MAR00261, encoded by ABCA1.
- DHA [extracellular] => DHA [cytosol]. MAR00376, encoded by SLC27A6 or FABP3 or SLC27A1 or CD36 or SLC27A3 or FABP2 or FABP1 or FABP7 or FABP5 or SLC27A4 or FABP6 or FABP4 or FABP12 or FABP9. Closed in the default model.
- ATP [cytosol] + DHA [cytosol] + H2O [cytosol] => ADP [cytosol] + DHA [extracellular] + H+ [cytosol] + Pi [cytosol]. MAR00379, encoded by ABCA1.
- DHA [extracellular] + Na+ [extracellular] => DHA [cytosol] + Na+ [cytosol]. MAR08945 (EC 6.2.1.-), encoded by SLC27A6 or SLC27A1 or SLC27A3 or SLC27A4. Closed in the default model.
- DPA [extracellular] => DPA [cytosol]. MAR00364, encoded by SLC27A6 or FABP3 or SLC27A1 or CD36 or SLC27A3 or FABP2 or FABP1 or FABP7 or FABP5 or SLC27A4 or FABP6 or FABP4 or FABP12 or FABP9.
- ATP [cytosol] + DPA [cytosol] + H2O [cytosol] => ADP [cytosol] + DPA [extracellular] + H+ [cytosol] + Pi [cytosol]. MAR00367, encoded by ABCA1.
- eicosanoate [extracellular] => eicosanoate [cytosol]. MAR00282, encoded by SLC27A6 or FABP3 or SLC27A1 or CD36 or SLC27A3 or FABP2 or FABP1 or FABP7 or FABP5 or SLC27A4 or FABP6 or FABP4 or FABP12 or FABP9.
- ATP [cytosol] + eicosanoate [cytosol] + H2O [cytosol] => ADP [cytosol] + eicosanoate [extracellular] + H+ [cytosol] + Pi [cytosol]. MAR00287, encoded by ABCA1.
- eicosanoate [extracellular] + Na+ [extracellular] => eicosanoate [cytosol] + Na+ [cytosol]. MAR08942 (EC 6.2.1.-), encoded by SLC27A6 or SLC27A1 or SLC27A3 or SLC27A4. Closed in the default model.
- ATP [cytosol] + CoA [cytosol] + eicosanoate [extracellular] => AMP [cytosol] + eicosanoyl-CoA [cytosol] + PPi [cytosol]. Uptake of Arachidate, no gene assigned. PMID 10518211, 20086080, 12856180, 26635907.
- eicosanoyl-CoA [cytosol] <=> eicosanoyl-CoA [peroxisome]. Fatty Acid Intracellular Transport, no gene assigned.
- elaidate [extracellular] => elaidate [cytosol]. MAR00266, encoded by SLC27A6 or FABP3 or SLC27A1 or CD36 or SLC27A3 or FABP2 or FABP1 or FABP7 or FABP5 or SLC27A4 or FABP6 or FABP4 or FABP12 or FABP9. PMID 12856180, 12883891, 11023036, 1554704, 18021224, 4553030, 793184, 8725559, 8781017, 12739169. Closed in the default model.
- ATP [cytosol] + elaidate [cytosol] + H2O [cytosol] => ADP [cytosol] + elaidate [extracellular] + H+ [cytosol] + Pi [cytosol]. MAR00269, encoded by ABCA1. PMID 16858612.
- EPA [extracellular] => EPA [cytosol]. MAR00360, encoded by SLC27A6 or FABP3 or SLC27A1 or CD36 or SLC27A3 or FABP2 or FABP1 or FABP7 or FABP5 or SLC27A4 or FABP6 or FABP4 or FABP12 or FABP9.
- ATP [cytosol] + EPA [cytosol] + H2O [cytosol] => ADP [cytosol] + EPA [extracellular] + H+ [cytosol] + Pi [cytosol]. MAR00363, encoded by ABCA1.
- EPA [cytosol] <=> EPA [peroxisome]. MAR02575, no gene assigned.
- EPA [cytosol] <=> EPA [nucleus]. MAR02564, no gene assigned.
- EPA + H+ + NADPH + O2 => (18R)-HEPE + H2O + NADP+ in the cytosol. MAR02585 (EC 1.14.99.1), encoded by PTGS2 or PTGS1.
- (18R)-HEPE [cytosol] + ATP [cytosol] + H2O [cytosol] => ADP [cytosol] + H+ [cytosol] + Pi [cytosol] + (18R)-HEPE [extracellular]. Transport (ATP-Dependent) into Extracellular Space (EC 3.6.3.44), encoded by ABCC1 or ABCC4. PMID 18353444, 23945567.
- EPA [cytosol] <=> EPA [endoplasmic reticulum]. MAR02569, no gene assigned.
- henicosanoic acid [extracellular] => henicosanoic acid [cytosol]. MAR00308, encoded by SLC27A6 or FABP3 or SLC27A1 or CD36 or SLC27A3 or FABP2 or FABP1 or FABP7 or FABP5 or SLC27A4 or FABP6 or FABP4 or FABP12 or FABP9.
- ATP [cytosol] + H2O [cytosol] + henicosanoic acid [cytosol] => ADP [cytosol] + H+ [cytosol] + henicosanoic acid [extracellular] + Pi [cytosol]. MAR00311, encoded by ABCA1.
- lauric acid [extracellular] => lauric acid [cytosol]. MAR00187, encoded by SLC27A6 or FABP3 or SLC27A1 or CD36 or SLC27A3 or FABP2 or FABP1 or FABP7 or FABP5 or SLC27A4 or FABP6 or FABP4 or FABP12 or FABP9. PMID 12856180, 12883891, 11023036, 1554704, 18021224, 4553030, 793184, 8725559, 8781017, 12739169. Closed in the default model.
- ATP [cytosol] + H2O [cytosol] + lauric acid [cytosol] => ADP [cytosol] + H+ [cytosol] + lauric acid [extracellular] + Pi [cytosol]. MAR00190, encoded by CA12 or CA2 or CA9 or CA14 or CA6 or CA1 or NAE1 or CA3 or ABCA1 or AP1G1 or CA4 or CA7 or CA5B or CA5A or CA8 or CA13. PMID 16858612.
- lignocerate [extracellular] => lignocerate [cytosol]. MAR00330, encoded by SLC27A6 or FABP3 or SLC27A1 or CD36 or SLC27A3 or FABP2 or FABP1 or FABP7 or FABP5 or SLC27A4 or FABP6 or FABP4 or FABP12 or FABP9. PMID 12856180, 12883891, 11023036, 1554704, 18021224, 4553030, 793184, 8725559, 8781017, 12739169.
- ATP [cytosol] + H2O [cytosol] + lignocerate [cytosol] => ADP [cytosol] + H+ [cytosol] + lignocerate [extracellular] + Pi [cytosol]. MAR00335, encoded by ABCA1. PMID 16858612.
- lignocerate [extracellular] + Na+ [extracellular] => lignocerate [cytosol] + Na+ [cytosol]. MAR08946 (EC 6.2.1.-), encoded by SLC27A6 or SLC27A1 or SLC27A3 or SLC27A4. Closed in the default model.
- ATP [cytosol] + CoA [cytosol] + lignocerate [extracellular] => AMP [cytosol] + PPi [cytosol] + tetracosanoyl-CoA [cytosol]. Lignocerate Transport by FATP, encoded by SLC27A1 or SLC27A2.
- tetracosanoyl-CoA [cytosol] <=> tetracosanoyl-CoA [peroxisome]. MAR03019, encoded by ABCD1.
- ATP [cytosol] + H2O [cytosol] + tetracosanoyl-CoA [cytosol] => ADP [cytosol] + H+ [cytosol] + Pi [cytosol] + tetracosanoyl-CoA [peroxisome]. Transport of Lignocericyl Coenzyme A from Cytosol to Peroxisome., encoded by ABCD1 and ABCD2. PMID 17039367, 11248239, 18854420. Closed in the default model.
- linoleate [extracellular] => linoleate [cytosol]. MAR00396, encoded by SLC27A6 or FABP3 or SLC27A1 or CD36 or SLC27A3 or FABP2 or FABP1 or FABP7 or FABP5 or SLC27A4 or FABP6 or FABP4 or FABP12 or FABP9. PMID 12883891, 12856180, 11023036, 1554704, 18021224, 4553030, 793184, 8725559, 8781017, 12739169. Closed in the default model.
- ATP [cytosol] + H2O [cytosol] + linoleate [cytosol] => ADP [cytosol] + H+ [cytosol] + linoleate [extracellular] + Pi [cytosol]. MAR00399, encoded by ABCA1. PMID 16858612.
- ATP [cytosol] + CoA [cytosol] + linoleate [extracellular] => AMP [cytosol] + linoleoyl-CoA [cytosol] + PPi [cytosol]. Uptake of Linoleic Acid, encoded by SLC27A4. PMID 10518211, 20086080, 12856180, 26635907.
- ATP [cytosol] + H2O [cytosol] + linoleoyl-CoA [cytosol] => ADP [cytosol] + H+ [cytosol] + linoleoyl-CoA [peroxisome] + Pi [cytosol]. MAR03013, encoded by IDH3G or PDZD4 or ABCD1 or SLC6A8 or PNCK or DUSP9 or SSR4 or SRPK3 or BCAP31 or PLXNB3 or L1CAM. PMID 18619829.
- linoleoyl-CoA [cytosol] => linoleoyl-CoA [endoplasmic reticulum]. Transport Reaction (EC 2.3.1.15), no gene assigned. PMID 17466261. Closed in the default model.
- margaric acid [extracellular] => margaric acid [cytosol]. MAR00236, encoded by SLC27A6 or FABP3 or SLC27A1 or CD36 or SLC27A3 or FABP2 or FABP1 or FABP7 or FABP5 or SLC27A4 or FABP6 or FABP4 or FABP12 or FABP9.
- ATP [cytosol] + H2O [cytosol] + margaric acid [cytosol] => ADP [cytosol] + H+ [cytosol] + margaric acid [extracellular] + Pi [cytosol]. MAR00239, encoded by ABCA1.
- mead acid [extracellular] => mead acid [cytosol]. MAR00304, encoded by SLC27A6 or FABP3 or SLC27A1 or CD36 or SLC27A3 or FABP2 or FABP1 or FABP7 or FABP5 or SLC27A4 or FABP6 or FABP4 or FABP12 or FABP9.
- ATP [cytosol] + H2O [cytosol] + mead acid [cytosol] => ADP [cytosol] + H+ [cytosol] + mead acid [extracellular] + Pi [cytosol]. MAR00307, encoded by ABCA1.
- myristic acid [extracellular] => myristic acid [cytosol]. MAR00195, encoded by SLC27A6 or FABP3 or SLC27A1 or CD36 or SLC27A3 or FABP2 or FABP1 or FABP7 or FABP5 or SLC27A4 or FABP6 or FABP4 or FABP12 or FABP9. PMID 12856180, 12883891, 11023036, 1554704, 18021224, 4553030, 793184, 8725559, 8781017, 12739169. Closed in the default model.
- ATP [cytosol] + H2O [cytosol] + myristic acid [cytosol] => ADP [cytosol] + H+ [cytosol] + myristic acid [extracellular] + Pi [cytosol]. MAR00198, encoded by ABCA1. PMID 16858612.
- ATP [cytosol] + CoA [cytosol] + myristic acid [extracellular] => AMP [cytosol] + myristoyl-CoA [cytosol] + PPi [cytosol]. Uptake of Hexadecanoate, no gene assigned. PMID 10518211, 20086080, 12856180, 26635907.
- SMCFA-blood-pool => 0.125 butyrate + 0.125 decanoic acid + 0.125 heptylic acid + 0.125 hexanoic acid + 0.125 nonanoic acid + 0.125 octanoic acid + 0.125 undecylic acid + 0.125 valeric acid in the extracellular. MAR00017, no gene assigned. Closed in the default model.
- decanoic acid [extracellular] <=> decanoic acid [cytosol]. MAR00179, encoded by SLC27A6 or FABP3 or SLC27A1 or CD36 or SLC27A3 or FABP2 or FABP1 or FABP7 or FABP5 or SLC27A4 or FABP6 or FABP4 or FABP12 or FABP9. PMID 12856180, 12883891, 11023036, 1554704, 18021224, 4553030, 793184, 8725559, 8781017, 12739169.
- ATP [cytosol] + decanoic acid [cytosol] + H2O [cytosol] => ADP [cytosol] + decanoic acid [extracellular] + H+ [cytosol] + Pi [cytosol]. ATP-Binding Cassette (ABC) Tcdb:3.A.1.211.1 (EC 1.3.1.27), encoded by ABCA1. PMID 16858612.
- heptylic acid [extracellular] => heptylic acid [cytosol]. MAR00170, encoded by SLC27A6 or FABP3 or SLC27A1 or CD36 or SLC27A3 or FABP2 or FABP1 or FABP7 or FABP5 or SLC27A4 or FABP6 or FABP4 or FABP12 or FABP9. Closed in the default model.
- hexanoic acid [extracellular] <=> hexanoic acid [cytosol]. MAR00167, encoded by SLC27A6 or FABP3 or SLC27A1 or CD36 or SLC27A3 or FABP2 or FABP1 or FABP7 or FABP5 or SLC27A4 or FABP6 or FABP4 or FABP12 or FABP9.
- nonanoic acid [extracellular] <=> nonanoic acid [cytosol]. MAR00176, encoded by SLC27A6 or FABP3 or SLC27A1 or CD36 or SLC27A3 or FABP2 or FABP1 or FABP7 or FABP5 or SLC27A4 or FABP6 or FABP4 or FABP12 or FABP9.
- octanoic acid [extracellular] <=> octanoic acid [cytosol]. MAR00173, encoded by SLC27A6 or FABP3 or SLC27A1 or CD36 or SLC27A3 or FABP2 or FABP1 or FABP7 or FABP5 or SLC27A4 or FABP6 or FABP4 or FABP12 or FABP9.
- undecylic acid [extracellular] => undecylic acid [cytosol]. MAR00183, encoded by SLC27A6 or FABP3 or SLC27A1 or CD36 or SLC27A3 or FABP2 or FABP1 or FABP7 or FABP5 or SLC27A4 or FABP6 or FABP4 or FABP12 or FABP9. Closed in the default model.
- valeric acid [extracellular] <=> valeric acid [cytosol]. MAR00164, encoded by SLC27A6 or FABP3 or SLC27A1 or CD36 or SLC27A3 or FABP2 or FABP1 or FABP7 or FABP5 or SLC27A4 or FABP6 or FABP4 or FABP12 or FABP9.
- phytanic acid [extracellular] => phytanic acid [cytosol]. MAR00440, no gene assigned.
- phytanic acid [cytosol] => phytanic acid [peroxisome]. MAR03478, no gene assigned.
- ATP [cytosol] + bile-PC pool [cytosol] + H2O [cytosol] => ADP [cytosol] + bile-PC pool [extracellular] + H+ [cytosol] + Pi [cytosol]. MAR00470, encoded by ABCB4. PMID 12663868, 16622704, 17404808.
- glucosylceramide pool [cytosol] <=> glucosylceramide pool [extracellular]. MAR00770, encoded by GLTP.
- ATP [Golgi apparatus] + glucosylceramide pool [extracellular] + H2O [Golgi apparatus] => ADP [Golgi apparatus] + glucosylceramide pool [Golgi apparatus] + H+ [Golgi apparatus] + Pi [Golgi apparatus]. Endocytosis of Glucosylceramide, no gene assigned. Closed in the default model.
- glucosylceramide pool [cytosol] <=> glucosylceramide pool [Golgi apparatus]. MAR08146, encoded by CERT1.
- glucosylceramide pool [Golgi apparatus] => glucosylceramide pool [extracellular]. Vesicle Transport of Glucosylceramide from Golgi to Extracellular, no gene assigned.
- ATP [lysosome] + glucosylceramide pool [extracellular] + H2O [lysosome] => ADP [lysosome] + glucosylceramide pool [lysosome] + H+ [lysosome] + Pi [lysosome]. Endocytosis of Glucosylceramide, no gene assigned. Closed in the default model.
- glucosylceramide pool [cytosol] <=> glucosylceramide pool [lysosome]. MAR00769, no gene assigned.
- sphingosine-1-phosphate [cytosol] => sphingosine-1-phosphate [extracellular]. MAR00782, no gene assigned. Closed in the default model.
- D-lactate [extracellular] + H+ [extracellular] => D-lactate [cytosol] + H+ [cytosol]. MAR03858, encoded by SLC16A8 or SLC16A6 or SLC16A7 or SLC16A3 or SLC16A1 or SLC16A4 or SLC16A5.
- D-lactate [cytosol] + H+ [cytosol] <=> D-lactate [mitochondria] + H+ [mitochondria]. MAR08513, encoded by SLC16A1.
- O2- [cytosol] => O2- [extracellular]. MAR03959, no gene assigned. Closed in the default model.
- ATP + H2O => ADP + H+ + Pi in the cytosol. MAR03964, no gene assigned. Closed in the default model.
- pyridoxal [cytosol] <=> pyridoxal [extracellular]. MAR04062, no gene assigned. PMID 14977409, 4469603.
- pyridoxal-phosphate [cytosol] <=> pyridoxal-phosphate [extracellular]. MAR04063, no gene assigned. PMID 14977409.
- xanthurenate [cytosol] <=> xanthurenate [extracellular]. MAR04249, no gene assigned. PMID 18124509, 6027578.
- methylimidazoleacetic acid [cytosol] <=> methylimidazoleacetic acid [extracellular]. MAR04432, no gene assigned.
- adenine [cytosol] <=> adenine [extracellular]. MAR04847, encoded by SLC29A2. PMID 12838422, 168203, 3728675, 8438778, 12006583, 14747464, 16595656, 17187757, 17279066, 6778226, 7479738, 7419607, 1260500.
- hypoxanthine [cytosol] <=> hypoxanthine [extracellular]. MAR04848, encoded by SLC29A2. PMID 12838422, 168203, 3728675, 8438778, 12006583, 14747464, 16595656, 17187757, 17279066, 6778226, 7479738, 7419607, 1260500.
- NH3 [cytosol] => NH3 [extracellular]. MAR04873, encoded by RHAG. PMID 3888072. Closed in the default model.
- uracil [cytosol] <=> uracil [extracellular]. MAR04882, encoded by SLC29A2. PMID 12838422, 168203, 3728675, 8438778, 12006583, 14747464, 16595656, 17187757, 17279066, 6778226, 7479738, 7419607, 1260500.
- H2O [cytosol] => H2O [extracellular]. MAR04885, encoded by AQP6 or SLC5A1 or AQP8 or AQP10 or AQP5 or AQP7 or AQP3 or AQP2 or AQP4 or AQP1 or AQP7B. PMID 3888072, 4684694. Closed in the default model.
- O2 [cytosol] <=> O2 [extracellular]. MAR04896, no gene assigned.
- 3 Na+ [extracellular] + Pi [extracellular] => 3 Na+ [cytosol] + Pi [cytosol]. MAR04910, encoded by SLC17A2 or SLC17A3 or SLC17A1 or SLC34A1 or SLC17A4 or SLC34A2. PMID 12750889, 12759754, 12806205, 12811560. Closed in the default model.
- 3 Na+ [extracellular] + 2 Pi [extracellular] => 3 Na+ [cytosol] + 2 Pi [cytosol]. MAR04911, encoded by SLC20A1 or SLC20A2.
- 2 Na+ [extracellular] + Pi [extracellular] => 2 Na+ [cytosol] + Pi [cytosol]. MAR04912, encoded by SLC20A1 or SLC20A2 or SLC34A3.
- CO2 [cytosol] <=> CO2 [extracellular]. MAR04919, no gene assigned. PMID 3888072, 911815.
- 3 Na+ [extracellular] + succinate [extracellular] => 3 Na+ [cytosol] + succinate [cytosol]. MAR04938, encoded by SLC13A3. PMID 12739168, 12915942. Closed in the default model.
- 2 Na+ [extracellular] + succinate [extracellular] => 2 Na+ [cytosol] + succinate [cytosol]. MAR04939, encoded by SLC13A2. Closed in the default model.
- UTP [cytosol] <=> UTP [extracellular]. MAR04947, no gene assigned. PMID 179827, 9305892.
- acetaldehyde [cytosol] <=> acetaldehyde [extracellular]. MAR04948, no gene assigned.
- urea [cytosol] <=> urea [extracellular]. MAR04949, encoded by AQP9 or SLC14A2 or SLC14A1. PMID 10505683, 10747366, 11546670, 12571750, 12856182, 8514890, 9124577.
- nicotinamide [cytosol] <=> nicotinamide [extracellular]. MAR04969, no gene assigned. PMID 17928533.
- thymine [cytosol] => thymine [extracellular]. MAR04980, encoded by SLC29A2. PMID 12838422, 168203, 3728675, 8438778, 12006583, 14747464, 16595656, 17187757, 17279066, 6778226, 7479738, 7419607, 1260500. Closed in the default model.
- guanine [cytosol] => guanine [extracellular]. MAR04985, encoded by SLC29A2. PMID 12838422, 168203, 3728675, 8438778, 12006583, 14747464, 16595656, 17187757, 17279066, 6778226, 7479738, 7419607, 1260500. Closed in the default model.
- H2S [cytosol] <=> H2S [extracellular]. MAR04990, no gene assigned.
- pyridoxine [cytosol] <=> pyridoxine [extracellular]. MAR04993, no gene assigned. PMID 14977409.
- spermidine [cytosol] <=> spermidine [extracellular]. MAR04994, encoded by SLC22A1. PMID 1526979.
- glucosamine [extracellular] => glucosamine [cytosol]. MAR04996, encoded by SLC2A1 or SLC2A2 or SLC2A4. PMID 12750891.
- ethanol [cytosol] <=> ethanol [extracellular]. MAR05000, no gene assigned.
- ribitol [cytosol] <=> ribitol [extracellular]. MAR05002, no gene assigned. PMID 15234337.
- bilirubin [extracellular] + Na+ [extracellular] => bilirubin [cytosol] + Na+ [cytosol]. MAR05005, encoded by CP. PMID 11023036, 1554704, 18021224, 4553030, 8725559. Closed in the default model.
- NO [cytosol] <=> NO [extracellular]. MAR05009, no gene assigned.
- pyridoxamine [cytosol] <=> pyridoxamine [extracellular]. MAR05010, no gene assigned. PMID 14977409.
- methylglyoxal [cytosol] <=> methylglyoxal [extracellular]. MAR05011, no gene assigned.
- D-3-amino-isobutanoate [cytosol] => D-3-amino-isobutanoate [extracellular]. MAR05020, no gene assigned.
- NH4+ [cytosol] => NH4+ [extracellular]. MAR05023, encoded by RHAG. Closed in the default model.
- albumin [cytosol] => albumin [extracellular]. MAR05198, no gene assigned. PMID 15843442, 2396980, 3578517, 9160046. Closed in the default model.
- albumin [extracellular] => albumin [lysosome]. MAR05197, no gene assigned. PMID 15843442, 2396980, 3578517, 9160046. Closed in the default model.
- antichymotrypsin [cytosol] => antichymotrypsin [extracellular]. MAR05200, no gene assigned. Closed in the default model.
- antichymotrypsin [extracellular] => antichymotrypsin [lysosome]. MAR05199, no gene assigned. Closed in the default model.
- antitrypsin [cytosol] <=> antitrypsin [extracellular]. MAR05202, no gene assigned. PMID 12023832, 15843442, 2396980, 3578517, 7544533, 9160046.
- antitrypsin [extracellular] => antitrypsin [lysosome]. MAR05201, no gene assigned. PMID 12023832, 15843442, 2396980, 3578517, 7544533, 9160046. Closed in the default model.
- apoA1 [cytosol] => apoA1 [extracellular]. MAR05206, no gene assigned. PMID 15976321, 16680030. Closed in the default model.
- apoA1 [extracellular] => apoA1 [lysosome]. MAR05204, no gene assigned. PMID 12006608. Closed in the default model.
- fibrinogen [cytosol] => fibrinogen [extracellular]. MAR05213, no gene assigned. PMID 10766195, 11460506, 18676163, 2695254. Closed in the default model.
- fibrinogen [extracellular] => fibrinogen [lysosome]. MAR05212, no gene assigned. PMID 10766195, 11460506, 18676163, 2695254. Closed in the default model.
- haptoglobin [cytosol] => haptoglobin [extracellular]. MAR05215, no gene assigned. Closed in the default model.
- haptoglobin [extracellular] => haptoglobin [lysosome]. MAR05214, no gene assigned. Closed in the default model.
- plasminogen [cytosol] => plasminogen [extracellular]. MAR05216, no gene assigned. Closed in the default model.
- plasminogen [extracellular] => plasminogen [lysosome]. MAR05217, no gene assigned. Closed in the default model.
- prothrombin [cytosol] => prothrombin [extracellular]. MAR05219, no gene assigned. Closed in the default model.
- prothrombin [extracellular] => prothrombin [lysosome]. MAR05218, no gene assigned. Closed in the default model.
- MAM00186c [cytosol] <=> MAM00186s [extracellular]. MAR05221, no gene assigned.
- MAM00186s [extracellular] => MAM00186l [lysosome]. MAR05220, no gene assigned. Closed in the default model.
- LPL [cytosol] => LPL [extracellular]. MAR05231, no gene assigned. Closed in the default model.
- HDL remnant [extracellular] => HDL remnant [lysosome]. MAR05232, no gene assigned. Closed in the default model.
- HDL [endoplasmic reticulum] => HDL [extracellular]. MAR05236, no gene assigned. Closed in the default model.
- LDL remnant [extracellular] => LDL remnant [lysosome]. MAR05237, no gene assigned.
- LDL [endoplasmic reticulum] => LDL [extracellular]. MAR05240, no gene assigned. Closed in the default model.
- chylomicron remnant [extracellular] => chylomicron remnant [lysosome]. MAR05246, encoded by LDLR.
- ATP [cytosol] + H2O [cytosol] + K+ [extracellular] + Na+ [cytosol] => ADP [cytosol] + H+ [cytosol] + K+ [cytosol] + Na+ [extracellular] + Pi [cytosol]. MAR05295 (EC 3.6.3.9), encoded by (ATP1B4 and FXYD2 and ATP1A1) or (ATP1A2 and ATP1B2 and FXYD2) or (ATP1A2 and ATP1B3 and FXYD2) or (ATP1B4 and ATP1A3 and FXYD2) or (ATP1A3 and FXYD2 and ATP1B1) or (ATP1A3 and ATP1B2 and FXYD2) or (ATP1B3 and ATP1A3 and FXYD2) or (ATP1B4 and ATP1A4 and FXYD2) or (ATP1A4 and FXYD2 and ATP1B1) or (ATP1B2 and ATP1A4 and FXYD2) or (ATP1B3 and ATP1A4 and FXYD2) or (FXYD2 and ATP1B1 and ATP1A1) or (ATP1B2 and FXYD2 and ATP1A1) or (ATP1B3 and FXYD2 and ATP1A1) or (ATP1A2 and ATP1B4 and FXYD2) or (ATP1A2 and FXYD2 and ATP1B1). PMID 2835623, 6258180.
- methanol [cytosol] <=> methanol [extracellular]. MAR05296, no gene assigned.
- ATP [cytosol] <=> ATP [extracellular]. MAR05303, no gene assigned. PMID 10913128, 11147574, 11557556, 12269403, 14613890, 15210701, 15958381, 17124168, 179827, 18697206, 3031070, 3244197, 9305892.
- H+ [extracellular] + Pi [extracellular] => H+ [cytosol] + Pi [cytosol]. MAR05413, encoded by SLC20A1 or SLC20A2.
- ATP [cytosol] + H2O [cytosol] + 2 K+ [extracellular] + 3 Na+ [cytosol] => ADP [cytosol] + H+ [cytosol] + 2 K+ [cytosol] + 3 Na+ [extracellular] + Pi [cytosol]. MAR05429, encoded by (ATP1B4 and FXYD2 and ATP1A1) or (ATP1A2 and ATP1B2 and FXYD2) or (ATP1A2 and ATP1B3 and FXYD2) or (ATP1B4 and ATP1A3 and FXYD2) or (ATP1A3 and FXYD2 and ATP1B1) or (ATP1A3 and ATP1B2 and FXYD2) or (ATP1B3 and ATP1A3 and FXYD2) or (ATP1B4 and ATP1A4 and FXYD2) or (ATP1A4 and FXYD2 and ATP1B1) or (ATP1B2 and ATP1A4 and FXYD2) or (ATP1B3 and ATP1A4 and FXYD2) or (FXYD2 and ATP1B1 and ATP1A1) or (ATP1B2 and FXYD2 and ATP1A1) or (ATP1B3 and FXYD2 and ATP1A1) or (ATP1A2 and ATP1B4 and FXYD2) or (ATP1A2 and FXYD2 and ATP1B1).
- H+ [cytosol] + Na+ [extracellular] => H+ [extracellular] + Na+ [cytosol]. MAR05430, encoded by SLC9A3 or SLC9A1 or SLC9A2 or SLC9A5 or SLC9A4 or SLC9A9. Closed in the default model.
- K+ [cytosol] => K+ [extracellular]. MAR05433, encoded by (ABCC8 and KCNJ8) or (ABCC9 and KCNJ8) or (ABCC8 and KCNJ11) or (ABCC9 and KCNJ11). Closed in the default model.
- 2 Na+ [extracellular] + taurolithocholate [extracellular] => 2 Na+ [cytosol] + taurolithocholate [cytosol]. MAR05435, encoded by SLC10A1 or SLC10A2. PMID 11076396, 11819755, 17404808, 6384004. Closed in the default model.
- glycolithocholate [extracellular] + 2 Na+ [extracellular] => glycolithocholate [cytosol] + 2 Na+ [cytosol]. MAR05436, encoded by SLC10A1 or SLC10A2. PMID 11076396, 11819755, 17404808, 6384004.
- 2 Na+ [extracellular] + tauroursodeoxycholate [extracellular] => 2 Na+ [cytosol] + tauroursodeoxycholate [cytosol]. MAR05437, encoded by SLC10A1 or SLC10A2. PMID 11076396, 11819755, 17404808, 6384004. Closed in the default model.